KBase model GCF_000011965.2: Amino sugar and nucleotide sugar metabolism
Organism: Ruegeria pomeroyi DSS-3
7 reactions and 8 genes.
The model file names no subsystems; reactions are grouped by the subsystem or pathway that their identifiers have in BiGG, VMH, KEGG or MetaCyc, so a group may be only a fragment of its pathway.

reaction | equation | compartment | EC | gene rule | PMID
rxn01484_c0: N-Acetyl-D-glucosamine-6-phosphate amidohydrolase | H2O + N-Acetyl-D-glucosamine 6-phosphate <-> Acetate + D-Glucosamine phosphate | cytosol | 3.5.1.25 | SPO_RS09380 | -
rxn00552_c0: D-glucosamine-6-phosphate aminohydrolase (ketol isomerizing) | H2O + D-Glucosamine phosphate -> NH3 + D-fructose-6-phosphate | cytosol | 3.5.99.6 | SPO_RS09375 | -
rxn01485_c0: D-Glucosamine 1-phosphate 1,6-phosphomutase | D-Glucosamine1-phosphate <-> D-Glucosamine phosphate | cytosol | 5.4.2.10 | SPO_RS04750 and SPO_RS06955 | -
rxn02285_c0: UDP-N-acetylmuramate:NADP+ oxidoreductase | NADP + UDP-MurNAc <-> NADPH + H+ + UDP-N-acetylglucosamine enolpyruvate | cytosol | 1.1.1.158, 1.3.1.98 | SPO_RS06090 and SPO_RS06075 | -
rxn00461_c0: Phosphoenolpyruvate:UDP-N-acetyl-D-glucosamine 1-carboxyvinyl-transferase | UDP-N-acetylglucosamine + Phosphoenolpyruvate <-> Phosphate + UDP-N-acetylglucosamine enolpyruvate | cytosol | 2.5.1.7 | SPO_RS20525 | -
rxn03638_c0: Acetyl-CoA:D-glucosamine-1-phosphate N-acetyltransferase | Acetyl-CoA + D-Glucosamine1-phosphate -> CoA + H+ + N-Acetyl-D-glucosamine1-phosphate | cytosol | 2.3.1.157 | SPO_RS14205 | -
rxn00293_c0: UTP:N-acetyl-alpha-D-glucosamine-1-phosphate uridylyltransferase | UTP + N-Acetyl-D-glucosamine1-phosphate <-> PPi + UDP-N-acetylglucosamine | cytosol | 2.7.7.23 | SPO_RS14205 | -